One subsystem of AGORA2 Cutibacterium acnes HL110PA3, a genome-scale metabolic model of Cutibacterium acnes HL110PA3, version 2.01: 117 reactions and 11 genes.

- 2-methylpropionyl-ACP,isobutyryl-ACP + H+ + Malonyl-[acyl-carrier protein] → 4-methyl-3-oxo-pentanoyl-ACP + acyl carrier protein + CO2 in the cytosol. 2-methylpropionyl-ACPmalonyl-[acyl-carrier-protein] C-acyltransferase (decarboxylating) (EC 2.3.1.41), encoded by HMPREF9577_RS02210 and HMPREF9577_RS02220.
- 4-methyl-3-oxo-pentanoyl-ACP + H+ + NADPH ⇌ 4-methyl-3-hydroxy-pentanoyl-ACP + NADP+ in the cytosol. 4-methyl-3-oxo-pentanoyl-ACPNADP+ oxidoreductase (EC 1.1.1.100), encoded by HMPREF9577_RS06360 or HMPREF9577_RS05235 or HMPREF9577_RS07510 or HMPREF9577_RS08580.
- 3-methylbutanoyl-ACP,isovaleryl-ACP + H+ + Malonyl-[acyl-carrier protein] → 5-methyl-3-oxo-hexanoyl-ACP + acyl carrier protein + CO2 in the cytosol. 3-methylbutanoyl-ACPmalonyl-[acyl-carrier-protein] C-acyltransferase (decarboxylating) (EC 2.3.1.41), encoded by HMPREF9577_RS02210 and HMPREF9577_RS02220.
- 5-methyl-3-oxo-hexanoyl-ACP + H+ + NADPH ⇌ 5-methyl-3-hydroxy-hexanoyl-ACP + NADP+ in the cytosol. 5-methyl-3-oxo-hexanoyl-ACPNADP+ oxidoreductase (EC 1.1.1.100), encoded by HMPREF9577_RS08580 or HMPREF9577_RS05235 or HMPREF9577_RS06360 or HMPREF9577_RS07510.
- 5-methyl-3-hydroxy-hexanoyl-ACP → 5-methyl-trans-hex-2-enoyl-ACP + H2O in the cytosol. 5-methyl-3-hydroxy-hexanoyl-ACP hydro-lyase (EC 4.2.1.59), no gene assigned.
- 5-methyl-trans-hex-2-enoyl-ACP + H+ + NADH → 5-methyl-hexanoyl-ACP + NAD+ in the cytosol. 5-methyl-trans-hex-2-enoyl-ACPNAD+ oxidoreductase (A-specific) (EC 1.3.1.9), encoded by HMPREF9577_RS05230.
- 5-methyl-hexanoyl-ACP + H+ + Malonyl-[acyl-carrier protein] → 7-methyl-3-oxo-octanoyl-ACP + acyl carrier protein + CO2 in the cytosol. 5-methyl-hexanoyl-ACPmalonyl-[acyl-carrier-protein] C-acyltransferase (decarboxylating) (EC 2.3.1.41), encoded by HMPREF9577_RS02220 and HMPREF9577_RS02210.
- 7-methyl-3-oxo-octanoyl-ACP + H+ + NADPH ⇌ 7-methyl-3-hydroxy-octanoyl-ACP + NADP+ in the cytosol. 7-methyl-3-oxo-octanoyl-ACPNADP+ oxidoreductase (EC 1.1.1.100), encoded by HMPREF9577_RS06360 or HMPREF9577_RS05235 or HMPREF9577_RS08580 or HMPREF9577_RS07510.
- 7-methyl-3-hydroxy-octanoyl-ACP → 7-methyl-trans-oct-2-enoyl-ACP + H2O in the cytosol. 7-methyl-3-hydroxy-octanoyl-ACP hydro-lyase (EC 4.2.1.59), no gene assigned.
- 7-methyl-trans-oct-2-enoyl-ACP + H+ + NADH → 7-methyl-octanoyl-ACP + NAD+ in the cytosol. 7-methyl-trans-oct-2-enoyl-ACPNAD+ oxidoreductase (A-specific) (EC 1.3.1.9), encoded by HMPREF9577_RS05230.
- 7-methyl-octanoyl-ACP + H+ + Malonyl-[acyl-carrier protein] → 9-methyl-3-oxo-decanoyl-ACP + acyl carrier protein + CO2 in the cytosol. 7-methyl-octanoyl-ACPmalonyl-[acyl-carrier-protein] C-acyltransferase (decarboxylating) (EC 2.3.1.41), encoded by HMPREF9577_RS02210 and HMPREF9577_RS02220.
- 9-methyl-3-oxo-decanoyl-ACP + H+ + NADPH ⇌ 9-methyl-3-hydroxy-decanoyl-ACP + NADP+ in the cytosol. 9-methyl-3-oxo-decanoyl-ACPNADP+ oxidoreductase (EC 1.1.1.100), encoded by HMPREF9577_RS05235 or HMPREF9577_RS06360 or HMPREF9577_RS07510 or HMPREF9577_RS08580.
- 9-methyl-3-hydroxy-decanoyl-ACP → 9-methyl-trans-dec-2-enoyl-ACP + H2O in the cytosol. 9-methyl-3-hydroxy-decanoyl-ACP hydro-lyase (EC 4.2.1.59), no gene assigned.
- 9-methyl-trans-dec-2-enoyl-ACP + H+ + NADH → 9-methyl-decanoyl-ACP + NAD+ in the cytosol. 9-methyl-trans-dec-2-enoyl-ACPNAD+ oxidoreductase (A-specific) (EC 1.3.1.9), encoded by HMPREF9577_RS05230.
- 9-methyl-decanoyl-ACP + H+ + Malonyl-[acyl-carrier protein] → 11-methyl-3-oxo-dodecanoyl-ACP + acyl carrier protein + CO2 in the cytosol. 9-methyl-decanoyl-ACPmalonyl-[acyl-carrier-protein] C-acyltransferase (decarboxylating) (EC 2.3.1.41), encoded by HMPREF9577_RS02220 and HMPREF9577_RS02210.
- 11-methyl-3-oxo-dodecanoyl-ACP + H+ + NADPH ⇌ 11-methyl-3-hydroxy-dodecanoyl-ACP + NADP+ in the cytosol. 11-methyl-3-oxo-dodecanoyl-ACPNADP+ oxidoreductase (EC 1.1.1.100), encoded by HMPREF9577_RS05235 or HMPREF9577_RS06360 or HMPREF9577_RS08580 or HMPREF9577_RS07510.
- 11-methyl-3-hydroxy-dodecanoyl-ACP → 11-methyl-trans-dodec-2-enoyl-ACP + H2O in the cytosol. 11-methyl-3-hydroxy-dodecanoyl-ACP hydro-lyase (EC 4.2.1.59), no gene assigned.
- 11-methyl-trans-dodec-2-enoyl-ACP + H+ + NADH → 11-methyl-dodecanoyl-ACP + NAD+ in the cytosol. 11-methyl-trans-dodec-2-enoyl-ACPNAD+ oxidoreductase (A-specific) (EC 1.3.1.9), encoded by HMPREF9577_RS05230.
- 11-methyl-dodecanoyl-ACP + H+ + Malonyl-[acyl-carrier protein] → 13-methyl-3-oxo-tetra-decanoyl-ACP + acyl carrier protein + CO2 in the cytosol. 11-methyl-dodecanoyl-ACPmalonyl-[acyl-carrier-protein] C-acyltransferase (decarboxylating) (EC 2.3.1.41), encoded by HMPREF9577_RS02210 and HMPREF9577_RS02220.
- 13-methyl-3-oxo-tetra-decanoyl-ACP + H+ + NADPH ⇌ 13-methyl-3-hydroxy-tetra-decanoyl-ACP + NADP+ in the cytosol. 13-methyl-3-oxo-tetra-decanoyl-ACPNADP+ oxidoreductase (EC 1.1.1.100), encoded by HMPREF9577_RS05235 or HMPREF9577_RS07510 or HMPREF9577_RS06360 or HMPREF9577_RS08580.
- 13-methyl-3-hydroxy-tetra-decanoyl-ACP → 13-methyl-trans-tetra-dec-2-enoyl-ACP + H2O in the cytosol. 13-methyl-3-hydroxy-tetra-decanoyl-ACP hydro-lyase (EC 4.2.1.59), no gene assigned.
- 13-methyl-trans-tetra-dec-2-enoyl-ACP + H+ + NADH → 13-methyl-tetra-decanoyl-ACP + NAD+ in the cytosol. 13-methyl-trans-tetra-dec-2-enoyl-ACPNAD+ oxidoreductase (A-specific) (EC 1.3.1.9), encoded by HMPREF9577_RS05230.
- 13-methyl-tetra-decanoyl-ACP + H+ + Malonyl-[acyl-carrier protein] → 15-methyl-3-oxo-hexa-decanoyl-ACP + acyl carrier protein + CO2 in the cytosol. 13-methyl-tetra-decanoyl-ACPmalonyl-[acyl-carrier-protein] C-acyltransferase (decarboxylating) (EC 2.3.1.41), encoded by HMPREF9577_RS02220 and HMPREF9577_RS02210.
- 15-methyl-3-oxo-hexa-decanoyl-ACP + H+ + NADPH ⇌ 15-methyl-3-hydroxy-hexa-decanoyl-ACP + NADP+ in the cytosol. 15-methyl-3-oxo-hexa-decanoyl-ACPNADP+ oxidoreductase (EC 1.1.1.100), encoded by HMPREF9577_RS05235 or HMPREF9577_RS06360 or HMPREF9577_RS07510 or HMPREF9577_RS08580.
- 15-methyl-3-hydroxy-hexa-decanoyl-ACP → 15-methyl-trans-hexa-dec-2-enoyl-ACP + H2O in the cytosol. 15-methyl-3-hydroxy-hexa-decanoyl-ACP hydro-lyase (EC 4.2.1.59), no gene assigned.
- 15-methyl-trans-hexa-dec-2-enoyl-ACP + H+ + NADH → 15-methyl-hexa-decanoyl-ACP + NAD+ in the cytosol. 15-methyl-trans-hexa-dec-2-enoyl-ACPNAD+ oxidoreductase (A-specific) (EC 1.3.1.9), encoded by HMPREF9577_RS05230.
- 2-methylbutanoyl-ACP,2-methylbutyryl-ACP + H+ + Malonyl-[acyl-carrier protein] → 4-methyl-3-oxo-hexanoyl-ACP + acyl carrier protein + CO2 in the cytosol. 4-methyl-3-oxo-hexanoyl-ACPmalonyl-[acyl-carrier-protein] C-acyltransferase (decarboxylating) (EC 2.3.1.41), encoded by HMPREF9577_RS02210 and HMPREF9577_RS02220.
- 4-methyl-3-oxo-hexanoyl-ACP + H+ + NADPH ⇌ 4-methyl-3-hydroxy-hexanoyl-ACP + NADP+ in the cytosol. 4-methyl-3-oxo-hexanoyl-ACPNADP+ oxidoreductase (EC 1.1.1.100), encoded by HMPREF9577_RS07510 or HMPREF9577_RS05235 or HMPREF9577_RS06360 or HMPREF9577_RS08580.
- 4-methyl-3-hydroxy-hexanoyl-ACP → 4-methyl-trans-hex-2-enoyl-ACP + H2O in the cytosol. 4-methyl-3-hydroxy-hexanoyl-ACP hydro-lyase (EC 4.2.1.59), no gene assigned.
- 4-methyl-trans-hex-2-enoyl-ACP + H+ + NADH → 4-methyl-hexanoyl-ACP + NAD+ in the cytosol. 4-methyl-trans-hex-2-enoyl-ACPNAD+ oxidoreductase (A-specific) (EC 1.3.1.9), encoded by HMPREF9577_RS05230.
- 4-methyl-hexanoyl-ACP + H+ + Malonyl-[acyl-carrier protein] → 6-methyl-3-oxo-octanoyl-ACP + acyl carrier protein + CO2 in the cytosol. 4-methyl-hexanoyl-ACPmalonyl-[acyl-carrier-protein] C-acyltransferase (decarboxylating) (EC 2.3.1.41), encoded by HMPREF9577_RS02210 and HMPREF9577_RS02220.
- 6-methyl-3-oxo-octanoyl-ACP + H+ + NADPH ⇌ 6-methyl-3-hydroxy-octanoyl-ACP + NADP+ in the cytosol. 6-methyl-3-oxo-octanoyl-ACPNADP+ oxidoreductase (EC 1.1.1.100), encoded by HMPREF9577_RS05235 or HMPREF9577_RS08580 or HMPREF9577_RS06360 or HMPREF9577_RS07510.
- 6-methyl-3-hydroxy-octanoyl-ACP → 6-methyl-trans-oct-2-enoyl-ACP + H2O in the cytosol. 6-methyl-3-hydroxy-octanoyl-ACP hydro-lyase (EC 4.2.1.59), no gene assigned.
- 6-methyl-trans-oct-2-enoyl-ACP + H+ + NADH → 6-methyl-octanoyl-ACP + NAD+ in the cytosol. 6-methyl-trans-oct-2-enoyl-ACPNAD+ oxidoreductase (A-specific) (EC 1.3.1.9), encoded by HMPREF9577_RS05230.
- 6-methyl-octanoyl-ACP + H+ + Malonyl-[acyl-carrier protein] → 8-methyl-3-oxo-decanoyl-ACP + acyl carrier protein + CO2 in the cytosol. 6-methyl-octanoyl-ACPmalonyl-[acyl-carrier-protein] C-acyltransferase (decarboxylating) (EC 2.3.1.41), encoded by HMPREF9577_RS02220 and HMPREF9577_RS02210.
- 8-methyl-3-oxo-decanoyl-ACP + H+ + NADPH ⇌ 8-methyl-3-hydroxy-decanoyl-ACP + NADP+ in the cytosol. 8-methyl-3-oxo-decanoyl-ACPNADP+ oxidoreductase (EC 1.1.1.100), encoded by HMPREF9577_RS06360 or HMPREF9577_RS05235 or HMPREF9577_RS07510 or HMPREF9577_RS08580.
- 8-methyl-3-hydroxy-decanoyl-ACP → 8-methyl-trans-dec-2-enoyl-ACP + H2O in the cytosol. 8-methyl-3-hydroxy-decanoyl-ACP hydro-lyase (EC 4.2.1.59), no gene assigned.
- 8-methyl-trans-dec-2-enoyl-ACP + H+ + NADH → 8-methyl-decanoyl-ACP + NAD+ in the cytosol. 8-methyl-trans-dec-2-enoyl-ACPNAD+ oxidoreductase (A-specific) (EC 1.3.1.9), encoded by HMPREF9577_RS05230.
- 8-methyl-decanoyl-ACP + H+ + Malonyl-[acyl-carrier protein] → 10-methyl-3-oxo-dodecanoyl-ACP + acyl carrier protein + CO2 in the cytosol. 8-methyl-decanoyl-ACPmalonyl-[acyl-carrier-protein] C-acyltransferase (decarboxylating) (EC 2.3.1.41), encoded by HMPREF9577_RS02210 and HMPREF9577_RS02220.
- 10-methyl-3-oxo-dodecanoyl-ACP + H+ + NADPH ⇌ 10-methyl-3-hydroxy-dodecanoyl-ACP + NADP+ in the cytosol. 10-methyl-3-oxo-dodecanoyl-ACPNADP+ oxidoreductase (EC 1.1.1.100), encoded by HMPREF9577_RS06360 or HMPREF9577_RS05235 or HMPREF9577_RS07510 or HMPREF9577_RS08580.
- 10-methyl-3-hydroxy-dodecanoyl-ACP → 10-methyl-trans-dodec-2-enoyl-ACP + H2O in the cytosol. 10-methyl-3-hydroxy-dodecanoyl-ACP hydro-lyase (EC 4.2.1.59), no gene assigned.
- 10-methyl-trans-dodec-2-enoyl-ACP + H+ + NADH → 10-methyl-dodecanoyl-ACP + NAD+ in the cytosol. 10-methyl-trans-dodec-2-enoyl-ACPNAD+ oxidoreductase (A-specific) (EC 1.3.1.9), encoded by HMPREF9577_RS05230.
- 10-methyl-dodecanoyl-ACP + H+ + Malonyl-[acyl-carrier protein] → 12-methyl-3-oxo-tetra-decanoyl-ACP + acyl carrier protein + CO2 in the cytosol. 10-methyl-dodecanoyl-ACPmalonyl-[acyl-carrier-protein] C-acyltransferase (decarboxylating) (EC 2.3.1.41), encoded by HMPREF9577_RS02210 and HMPREF9577_RS02220.
- 12-methyl-3-oxo-tetra-decanoyl-ACP + H+ + NADPH ⇌ 12-methyl-3-hydroxy-tetra-decanoyl-ACP + NADP+ in the cytosol. 12-methyl-3-oxo-tetra-decanoyl-ACPNADP+ oxidoreductase (EC 1.1.1.100), encoded by HMPREF9577_RS05235 or HMPREF9577_RS07510 or HMPREF9577_RS06360 or HMPREF9577_RS08580.
- 12-methyl-3-hydroxy-tetra-decanoyl-ACP → 12-methyl-trans-tetra-dec-2-enoyl-ACP + H2O in the cytosol. 12-methyl-3-hydroxy-tetra-decanoyl-ACP hydro-lyase (EC 4.2.1.59), no gene assigned.
- 12-methyl-trans-tetra-dec-2-enoyl-ACP + H+ + NADH → 12-methyl-tetra-decanoyl-ACP + NAD+ in the cytosol. 12-methyl-trans-tetra-dec-2-enoyl-ACPNAD+ oxidoreductase (A-specific) (EC 1.3.1.9), encoded by HMPREF9577_RS05230.
- 12-methyl-tetra-decanoyl-ACP + H+ + Malonyl-[acyl-carrier protein] → 14-methyl-3-oxo-hexa-decanoyl-ACP + acyl carrier protein + CO2 in the cytosol. 12-methyl-tetra-decanoyl-ACPmalonyl-[acyl-carrier-protein] C-acyltransferase (decarboxylating) (EC 2.3.1.41), encoded by HMPREF9577_RS02210 and HMPREF9577_RS02220.
- 14-methyl-3-oxo-hexa-decanoyl-ACP + H+ + NADPH ⇌ 14-methyl-3-hydroxy-hexa-decanoyl-ACP + NADP+ in the cytosol. 14-methyl-3-oxo-hexa-decanoyl-ACPNADP+ oxidoreductase (EC 1.1.1.100), encoded by HMPREF9577_RS05235 or HMPREF9577_RS06360 or HMPREF9577_RS08580 or HMPREF9577_RS07510.
- 14-methyl-3-hydroxy-hexa-decanoyl-ACP → 14-methyl-trans-hexa-dec-2-enoyl-ACP + H2O in the cytosol. 14-methyl-3-hydroxy-hexa-decanoyl-ACP hydro-lyase (EC 4.2.1.59), no gene assigned.
- 14-methyl-trans-hexa-dec-2-enoyl-ACP + H+ + NADH → 14-methyl-hexa-decanoyl-ACP + NAD+ in the cytosol. 14-methyl-trans-hexa-dec-2-enoyl-ACPNAD+ oxidoreductase (A-specific) (EC 1.3.1.9), encoded by HMPREF9577_RS05230.
- 10-methyl-trans-undec-2-enoyl-ACP + H+ + NADH → 10-methyl-undecanoyl-ACP + NAD+ in the cytosol. 10-methyl-trans-undec-2-enoyl-ACPNAD+ oxidoreductase (A-specific) (EC 1.3.1.9), encoded by HMPREF9577_RS05230.
- 10-methyl-undecanoyl-ACP + H+ + Malonyl-[acyl-carrier protein] → 12-methyl-3-oxo-tridecanoyl-ACP + acyl carrier protein + CO2 in the cytosol. 10-methyl-undecanoyl-ACPmalonyl-[acyl-carrier-protein] C-acyltransferase (decarboxylating) (EC 2.3.1.41), encoded by HMPREF9577_RS02220 and HMPREF9577_RS02210.
- 12-methyl-3-oxo-tridecanoyl-ACP + H+ + NADPH ⇌ 12-methyl-3-hydroxy-tridecanoyl-ACP + NADP+ in the cytosol. 12-methyl-3-oxo-tridecanoyl-ACPNADP+ oxidoreductase (EC 1.1.1.100), encoded by HMPREF9577_RS06360 or HMPREF9577_RS05235 or HMPREF9577_RS08580 or HMPREF9577_RS07510.
- 12-methyl-trans-tridec-2-enoyl-ACP + H+ + NADH → 12-methyl-tridecanoyl-ACP + NAD+ in the cytosol. 12-methyl-trans-tridec-2-enoyl-ACPNAD+ oxidoreductase (A-specific) (EC 1.3.1.9), encoded by HMPREF9577_RS05230.
- 12-methyl-tridecanoyl-ACP + H+ + Malonyl-[acyl-carrier protein] → 14-methyl-3-oxo-pentadecanoyl-ACP + acyl carrier protein + CO2 in the cytosol. 12-methyl-tridecanoyl-ACPmalonyl-[acyl-carrier-protein] C-acyltransferase (decarboxylating) (EC 2.3.1.41), encoded by HMPREF9577_RS02210 and HMPREF9577_RS02220.
- 14-methyl-3-oxo-pentadecanoyl-ACP + H+ + NADPH ⇌ 14-methyl-3-hydroxy-pentadecanoyl-ACP + NADP+ in the cytosol. 14-methyl-3-oxo-pentadecanoyl-ACPNADP+ oxidoreductase (EC 1.1.1.100), encoded by HMPREF9577_RS05235 or HMPREF9577_RS08580 or HMPREF9577_RS06360 or HMPREF9577_RS07510.
- 14-methyl-trans-pentadec-2-enoyl-ACP + H+ + NADH → 14-methyl-pentadecanoyl-ACP + NAD+ in the cytosol. 14-methyl-trans-pentadec-2-enoyl-ACPNAD+ oxidoreductase (A-specific) (EC 1.3.1.9), encoded by HMPREF9577_RS05230.
- 4-methyl-trans-pent-2-enoyl-ACP + H+ + NADH → 4-methyl-pentanoyl-ACP + NAD+ in the cytosol. 4-methyl-trans-pent-2-enoyl-ACPNAD+ oxidoreductase (A-specific) (EC 1.3.1.9), encoded by HMPREF9577_RS05230.
- 4-methyl-pentanoyl-ACP + H+ + Malonyl-[acyl-carrier protein] → 6-methyl-3-oxo-heptanoyl-ACP + acyl carrier protein + CO2 in the cytosol. 4-methyl-pentanoyl-ACPmalonyl-[acyl-carrier-protein] C-acyltransferase (decarboxylating) (EC 2.3.1.41), encoded by HMPREF9577_RS02210 and HMPREF9577_RS02220.
- 6-methyl-3-oxo-heptanoyl-ACP + H+ + NADPH ⇌ 6-methyl-3-hydroxy-heptanoyl-ACP + NADP+ in the cytosol. 6-methyl-3-oxo-heptanoyl-ACPNADP+ oxidoreductase (EC 1.1.1.100), encoded by HMPREF9577_RS05235 or HMPREF9577_RS06360 or HMPREF9577_RS07510 or HMPREF9577_RS08580.
- 6-methyl-trans-hept-2-enoyl-ACP + H+ + NADH → 6-methyl-heptanoyl-ACP + NAD+ in the cytosol. 6-methyl-trans-hept-2-enoyl-ACPNAD+ oxidoreductase (A-specific) (EC 1.3.1.9), encoded by HMPREF9577_RS05230.
- 6-methyl-heptanoyl-ACP + H+ + Malonyl-[acyl-carrier protein] → 8-methyl-3-oxo-nonanoyl-ACP + acyl carrier protein + CO2 in the cytosol. 6-methyl-heptanoyl-ACPmalonyl-[acyl-carrier-protein] C-acyltransferase (decarboxylating) (EC 2.3.1.41), encoded by HMPREF9577_RS02210 and HMPREF9577_RS02220.
- 8-methyl-3-oxo-nonanoyl-ACP + H+ + NADPH ⇌ 8-methyl-3-hydroxy-nonanoyl-ACP + NADP+ in the cytosol. 8-methyl-3-oxo-nonanoyl-ACPNADP+ oxidoreductase (EC 1.1.1.100), encoded by HMPREF9577_RS06360 or HMPREF9577_RS05235 or HMPREF9577_RS07510 or HMPREF9577_RS08580.
- 8-methyl-trans-non-2-enoyl-ACP + H+ + NADH → 8-methyl-nonanoyl-ACP + NAD+ in the cytosol. 8-methyl-trans-non-2-enoyl-ACPNAD+ oxidoreductase (A-specific) (EC 1.3.1.9), encoded by HMPREF9577_RS05230.
- 8-methyl-nonanoyl-ACP + H+ + Malonyl-[acyl-carrier protein] → 10-methyl-3-oxo-undecanoyl-ACP + acyl carrier protein + CO2 in the cytosol. 8-methyl-nonanoyl-ACPmalonyl-[acyl-carrier-protein] C-acyltransferase (decarboxylating) (EC 2.3.1.41), encoded by HMPREF9577_RS02210 and HMPREF9577_RS02220.
- 10-methyl-3-oxo-undecanoyl-ACP + H+ + NADPH ⇌ 10-methyl-3-hydroxy-undecanoyl-ACP + NADP+ in the cytosol. 10-methyl-3-oxo-undecanoyl-ACPNADP+ oxidoreductase (EC 1.1.1.100), encoded by HMPREF9577_RS05235 or HMPREF9577_RS06360 or HMPREF9577_RS07510 or HMPREF9577_RS08580.
- (S)-3-hydroxybutanoyl-CoA(4-) ⇌ crotonoyl-CoA(4-) + H2O in the cytosol. 3-hydroxyacyl-CoA dehydratase (3-hydroxybutanoyl-CoA) (EC 4.2.1.17), encoded by WP_002514902.1.
- 2-Methylprop-2-enoyl-CoA + H2O → (S)-3-Hydroxyisobutyryl-CoA in the cytosol. 3-hydroxyacyl-CoA dehydratase (3-hydroxyisobutyryl-CoA) (EC 4.2.1.17), encoded by WP_002514902.1.
- (S)-3-Hydroxyoctanoyl-CoA ⇌ H2O + trans-Oct-2-enoyl-CoA in the cytosol. 3-hydroxyacyl-CoA dehydratase (3-hydroxyoctanoyl-CoA) (EC 4.2.1.17), encoded by WP_002514902.1.
- (S)-3-Hydroxydecanoyl-CoA ⇌ trans-Dec-2-enoyl-CoA + H2O in the cytosol. 3-hydroxyacyl-CoA dehydratase (3-hydroxydecanoyl-CoA) (EC 4.2.1.17), encoded by WP_002514902.1.
- (S)-3-Hydroxydodecanoyl-CoA ⇌ trans-Dodec-2-enoyl-CoA + H2O in the cytosol. 3-hydroxyacyl-CoA dehydratase (3-hydroxydodecanoyl-CoA) (EC 4.2.1.17), encoded by WP_002514902.1.
- (S)-3-Hydroxytetradecanoyl-CoA ⇌ H2O + trans-Tetradec-2-enoyl-CoA in the cytosol. 3-hydroxyacyl-CoA dehydratase (3-hydroxytetradecanoyl-CoA) (EC 4.2.1.17), encoded by WP_002514902.1.
- (S)-3-Hydroxyhexadecanoyl-CoA ⇌ H2O + trans-Hexadec-2-enoyl-CoA in the cytosol. 3-hydroxyacyl-CoA dehydratase (3-hydroxyhexadecanoyl-CoA) (EC 4.2.1.17), encoded by WP_002514902.1.
- 2-methylcrotonoyl-CoA(4-) + H2O ⇌ (2S,3S)-3-hydroxy-2-methylbutanoyl-CoA(4-) in the cytosol. 2-Methylprop-2-enoyl-CoA (2-Methylbut-2-enoyl-CoA) (EC 4.2.1.17), encoded by WP_002514902.1.
- ATP + CoA + tetradecanoate (n-C14:0) → AMP + Diphosphate + Tetradecanoyl-CoA (n-C14:0CoA) in the cytosol. Fatty-Acid- Coenzyme A Ligase (Tetradecanoate) (EC 6.2.1.3), encoded by HMPREF9577_RS05505 or HMPREF9577_RS05935 or HMPREF9577_RS00285.
- ATP + CoA + Hexadecanoate (n-C16:0) → AMP + Palmitoyl-CoA (n-C16:0CoA) + Diphosphate in the cytosol. C160 Fatty Acid Activation (EC 6.2.1.3), encoded by HMPREF9577_RS05505 or HMPREF9577_RS05935 or HMPREF9577_RS00285.
- ATP + CoA + Hexadecenoate (n-C16:1) ⇌ AMP + Hexadecenoyl-CoA (n-C16:1CoA) + Diphosphate in the cytosol. Fatty-Acid- Coenzyme A Ligase (Hexadecenoate), encoded by HMPREF9577_RS05505 or HMPREF9577_RS05935 or HMPREF9577_RS00285.
- ATP + CoA + octadecanoate (n-C18:0) → AMP + Diphosphate + Stearoyl-CoA (n-C18:0CoA) in the cytosol. C180 Fatty Acid Activation (EC 6.2.1.3), encoded by HMPREF9577_RS05935 or HMPREF9577_RS05505 or HMPREF9577_RS00285.
- ATP + CoA + octadecenoate (n-C18:1) → AMP + Octadecenoyl-CoA (n-C18:1CoA) + Diphosphate in the cytosol. C181 Fatty Acid Activation (EC 6.2.1.3), encoded by HMPREF9577_RS05505 or HMPREF9577_RS05935 or HMPREF9577_RS00285.
- ATP + CoA + Fatty acid (Anteiso-C15:0) ⇌ fa4coa,Anteiso-C15:0 CoA Anteisopentadecanoyl-CoA + AMP + Diphosphate in the cytosol. fatty-acid--CoA ligase (ANTEISO15) (EC 6.2.1.3), encoded by HMPREF9577_RS05505 or HMPREF9577_RS05935 or HMPREF9577_RS00285.
- ATP + CoA + Fatty acid (Anteiso-C17:0) ⇌ fa12coa,Anteiso-C17:0 CoA Anteisoheptadecanoyl-CoA + AMP + Diphosphate in the cytosol. fatty-acid--CoA ligase (ANTEISO17) (EC 6.2.1.3), encoded by HMPREF9577_RS05505 or HMPREF9577_RS05935 or HMPREF9577_RS00285.
- ATP + CoA + Fatty acid (Iso-C14:0) ⇌ AMP + fa1coa,Iso-C14:0 CoA Isotetradecanoyl-CoA + Diphosphate in the cytosol. fatty-acid--CoA ligase (ISO14) (EC 6.2.1.3), encoded by HMPREF9577_RS05505 or HMPREF9577_RS05935 or HMPREF9577_RS00285.
- ATP + CoA + Fatty acid (Iso-C15:0) ⇌ AMP + fa3coa,Iso-C15:0 CoA Isopentadecanoyl-CoA + Diphosphate in the cytosol. fatty-acid--CoA ligase (ISO15) (EC 6.2.1.3), encoded by HMPREF9577_RS00285 or HMPREF9577_RS05935 or HMPREF9577_RS05505.
- ATP + CoA + Fatty acid (iso-C16:0) ⇌ AMP + fa6coa,Iso-C16:0 CoA Isohexadecanoyl-CoA + Diphosphate in the cytosol. fatty-acid--CoA ligase (ISO16) (EC 6.2.1.3), encoded by HMPREF9577_RS05935 or HMPREF9577_RS05505 or HMPREF9577_RS00285.
- ATP + CoA + Fatty acid (Iso-C17:0) ⇌ AMP + fa11coa, Iso-C17:0 CoA Isoheptadecanoyl-CoA + Diphosphate in the cytosol. fatty-acid--CoA ligase (ISO17) (EC 6.2.1.3), encoded by HMPREF9577_RS00285 or HMPREF9577_RS05935 or HMPREF9577_RS05505.
- Acetyl-ACP + H+ + Malonyl-[acyl-carrier protein] → acyl carrier protein + Acetoacetyl-ACP + CO2 in the cytosol. beta-ketoacyl-ACP synthase (EC 2.3.1.41), encoded by HMPREF9577_RS02210 and HMPREF9577_RS02220.
- Acetoacetyl-ACP + H+ + NADPH ⇌ (3R)-3-Hydroxyacyl-[acyl-carrier protein] + NADP+ in the cytosol. 3-oxoacyl-[acyl-carrier-protein] reductase (n-C4:0) (EC 1.1.1.100), encoded by HMPREF9577_RS05235 or HMPREF9577_RS08580 or HMPREF9577_RS06360 or HMPREF9577_RS07510.
- (3R)-3-Hydroxyacyl-[acyl-carrier protein] → But-2-enoyl-[acyl-carrier protein] + H2O in the cytosol. 3-hydroxyacyl-[acyl-carrier-protein] dehydratase (n-C4:0) (EC 4.2.1.59), no gene assigned.
- But-2-enoyl-[acyl-carrier protein] + H+ + NADH → Butyryl-ACP (n-C4:0ACP) + NAD+ in the cytosol. enoyl-[acyl-carrier-protein] reductase (NADH) (n-C4:0) (EC 1.3.1.9), encoded by HMPREF9577_RS05230.
- Butyryl-ACP (n-C4:0ACP) + H+ + Malonyl-[acyl-carrier protein] → 3-Oxohexanoyl-[acyl-carrier protein] + acyl carrier protein + CO2 in the cytosol. 3-oxoacyl-[acyl-carrier-protein] synthase (n-C6:0) (EC 2.3.1.41), encoded by HMPREF9577_RS02220 and HMPREF9577_RS02210.
- 3-Oxohexanoyl-[acyl-carrier protein] + H+ + NADPH ⇌ (R)-3-Hydroxyhexanoyl-[acyl-carrier protein] + NADP+ in the cytosol. 3-oxoacyl-[acyl-carrier-protein] reductase (n-C6:0) (EC 1.1.1.100), encoded by HMPREF9577_RS06360 or HMPREF9577_RS05235 or HMPREF9577_RS07510 or HMPREF9577_RS08580.
- (R)-3-Hydroxyhexanoyl-[acyl-carrier protein] → H2O + trans-Hex-2-enoyl-[acyl-carrier protein] in the cytosol. 3-hydroxyacyl-[acyl-carrier-protein] dehydratase (n-C6:0) (EC 4.2.1.59), no gene assigned.
- H+ + NADH + trans-Hex-2-enoyl-[acyl-carrier protein] → Hexanoyl-ACP (n-C6:0ACP) + NAD+ in the cytosol. enoyl-[acyl-carrier-protein] reductase (NADH) (n-C6:0) (EC 1.3.1.9), encoded by HMPREF9577_RS05230.
- H+ + Hexanoyl-ACP (n-C6:0ACP) + Malonyl-[acyl-carrier protein] → 3-Oxooctanoyl-[acyl-carrier protein] + acyl carrier protein + CO2 in the cytosol. 3-oxoacyl-[acyl-carrier-protein] synthase (n-C8:0) (EC 2.3.1.41), encoded by HMPREF9577_RS02210 and HMPREF9577_RS02220.
- 3-Oxooctanoyl-[acyl-carrier protein] + H+ + NADPH ⇌ (R)-3-Hydroxyoctanoyl-[acyl-carrier protein] + NADP+ in the cytosol. 3-oxoacyl-[acyl-carrier-protein] reductase (n-C8:0) (EC 1.1.1.100), encoded by HMPREF9577_RS05235 or HMPREF9577_RS08580 or HMPREF9577_RS06360 or HMPREF9577_RS07510.
- (R)-3-Hydroxyoctanoyl-[acyl-carrier protein] → H2O + trans-Oct-2-enoyl-[acyl-carrier protein] in the cytosol. 3-hydroxyacyl-[acyl-carrier-protein] dehydratase (n-C8:0) (EC 4.2.1.59), no gene assigned.
- H+ + NADH + trans-Oct-2-enoyl-[acyl-carrier protein] → NAD+ + Octanoyl-ACP (n-C8:0ACP) in the cytosol. enoyl-[acyl-carrier-protein] reductase (NADH) (n-C8:0) (EC 1.3.1.9), encoded by HMPREF9577_RS05230.
- H+ + Malonyl-[acyl-carrier protein] + Octanoyl-ACP (n-C8:0ACP) → 3-Oxodecanoyl-[acyl-carrier protein] + acyl carrier protein + CO2 in the cytosol. 3-oxoacyl-[acyl-carrier-protein] synthase (n-C10:0) (EC 2.3.1.41), encoded by HMPREF9577_RS02210 and HMPREF9577_RS02220.
- 3-Oxodecanoyl-[acyl-carrier protein] + H+ + NADPH ⇌ (R)-3-Hydroxydecanoyl-[acyl-carrier protein] + NADP+ in the cytosol. 3-oxoacyl-[acyl-carrier-protein] reductase (n-C10:0) (EC 1.1.1.100), encoded by HMPREF9577_RS05235 or HMPREF9577_RS06360 or HMPREF9577_RS08580 or HMPREF9577_RS07510.
- (R)-3-Hydroxydecanoyl-[acyl-carrier protein] → H2O + trans-Dec-2-enoyl-[acyl-carrier protein] in the cytosol. 3-hydroxyacyl-[acyl-carrier-protein] dehydratase (n-C10:0) (EC 4.2.1.59), no gene assigned.
- H+ + NADH + trans-Dec-2-enoyl-[acyl-carrier protein] → Decanoyl-ACP (n-C10:0ACP) + NAD+ in the cytosol. enoyl-[acyl-carrier-protein] reductase (NADH) (n-C10:0) (EC 1.3.1.9), encoded by HMPREF9577_RS05230.
- Decanoyl-ACP (n-C10:0ACP) + H+ + Malonyl-[acyl-carrier protein] → 3-Oxododecanoyl-[acyl-carrier protein] + acyl carrier protein + CO2 in the cytosol. 3-oxoacyl-[acyl-carrier-protein] synthase (n-C12:0) (EC 2.3.1.41), encoded by HMPREF9577_RS02220 and HMPREF9577_RS02210.
- 3-Oxododecanoyl-[acyl-carrier protein] + H+ + NADPH ⇌ (R)-3-Hydroxydodecanoyl-[acyl-carrier protein] + NADP+ in the cytosol. 3-oxoacyl-[acyl-carrier-protein] reductase (n-C12:0) (EC 1.1.1.100), encoded by HMPREF9577_RS06360 or HMPREF9577_RS05235 or HMPREF9577_RS07510 or HMPREF9577_RS08580.
- (R)-3-Hydroxydodecanoyl-[acyl-carrier protein] → H2O + trans-Dodec-2-enoyl-[acyl-carrier protein] in the cytosol. 3-hydroxyacyl-[acyl-carrier-protein] dehydratase (n-C12:0) (EC 4.2.1.59), no gene assigned.
- H+ + NADH + trans-Dodec-2-enoyl-[acyl-carrier protein] → Dodecanoyl-ACP (n-C12:0ACP) + NAD+ in the cytosol. enoyl-[acyl-carrier-protein] reductase (NADH) (n-C12:0) (EC 1.3.1.9), encoded by HMPREF9577_RS05230.
- Dodecanoyl-ACP (n-C12:0ACP) + H+ + Malonyl-[acyl-carrier protein] → 3-Oxotetradecanoyl-[acyl-carrier protein] + acyl carrier protein + CO2 in the cytosol. 3-oxoacyl-[acyl-carrier-protein] synthase (n-C14:0) (EC 2.3.1.41), encoded by HMPREF9577_RS02210 and HMPREF9577_RS02220.
- 3-Oxotetradecanoyl-[acyl-carrier protein] + H+ + NADPH ⇌ (R)-3-Hydroxytetradecanoyl-[acyl-carrier protein] + NADP+ in the cytosol. 3-oxoacyl-[acyl-carrier-protein] reductase (n-C14:0) (EC 1.1.1.100), encoded by HMPREF9577_RS06360 or HMPREF9577_RS05235 or HMPREF9577_RS08580 or HMPREF9577_RS07510.
- (R)-3-Hydroxytetradecanoyl-[acyl-carrier protein] → H2O + trans-Tetradec-2-enoyl-[acyl-carrier protein] in the cytosol. 3-hydroxyacyl-[acyl-carrier-protein] dehydratase (n-C14:0) (EC 4.2.1.59), no gene assigned.
- H+ + NADH + trans-Tetradec-2-enoyl-[acyl-carrier protein] → Myristoyl-ACP (n-C14:0ACP) + NAD+ in the cytosol. enoyl-[acyl-carrier-protein] reductase (NADH) (n-C14:0) (EC 1.3.1.9), encoded by HMPREF9577_RS05230.
- H+ + Malonyl-[acyl-carrier protein] + Myristoyl-ACP (n-C14:0ACP) → 3-Oxohexadecanoyl-[acyl-carrier protein] + acyl carrier protein + CO2 in the cytosol. 3-oxoacyl-[acyl-carrier-protein] synthase (n-C16:0) (EC 2.3.1.41), encoded by HMPREF9577_RS02210 and HMPREF9577_RS02220.
- 3-Oxohexadecanoyl-[acyl-carrier protein] + H+ + NADPH ⇌ R-3-hydroxypalmitoyl-[acyl-carrier protein] + NADP+ in the cytosol. 3-oxoacyl-[acyl-carrier-protein] reductase (n-C16:0) (EC 1.1.1.100), encoded by HMPREF9577_RS06360 or HMPREF9577_RS05235 or HMPREF9577_RS07510 or HMPREF9577_RS08580.
- R-3-hydroxypalmitoyl-[acyl-carrier protein] → H2O + trans-Hexadec-2-enoyl-[acyl-carrier protein] in the cytosol. 3-hydroxyacyl-[acyl-carrier-protein] dehydratase (n-C16:0) (EC 4.2.1.59), no gene assigned.
- H+ + NADH + trans-Hexadec-2-enoyl-[acyl-carrier protein] → NAD+ + Palmitoyl-ACP (n-C16:0ACP) in the cytosol. enoyl-[acyl-carrier-protein] reductase (NADH) (n-C16:0) (EC 1.3.1.9), encoded by HMPREF9577_RS05230.
- H+ + Malonyl-[acyl-carrier protein] + Palmitoyl-ACP (n-C16:0ACP) → 3-Oxooctadecanoyl-[acyl-carrier protein] + acyl carrier protein + CO2 in the cytosol. 3-oxoacyl-[acyl-carrier-protein] synthase (n-C18:0) (EC 2.3.1.41), encoded by HMPREF9577_RS02220 and HMPREF9577_RS02210.
- 3-Oxooctadecanoyl-[acyl-carrier protein] + H+ + NADPH ⇌ (R)-3-Hydroxyoctadecanoyl-[acyl-carrier protein] + NADP+ in the cytosol. 3-oxoacyl-[acyl-carrier-protein] reductase (n-C18:0) (EC 1.1.1.100), encoded by HMPREF9577_RS06360 or HMPREF9577_RS05235 or HMPREF9577_RS08580 or HMPREF9577_RS07510.
- (R)-3-Hydroxyoctadecanoyl-[acyl-carrier protein] → H2O + trans-octadec-2-enoyl-[acyl-carrier protein] in the cytosol. 3-hydroxyacyl-[acyl-carrier-protein] dehydratase (n-C18:0) (EC 4.2.1.59), no gene assigned.
- H+ + NADH + trans-octadec-2-enoyl-[acyl-carrier protein] → NAD+ + Octadecanoyl-ACP (n-C18:0ACP) in the cytosol. enoyl-[acyl-carrier-protein] reductase (NADH) (n-C18:0) (EC 1.3.1.9), encoded by HMPREF9577_RS05230.

Subsystem: Fatty acid synthesis